Galactose metabolism in Bifidobacterium adolescentis
Subsystem of 1680.104 (emmamglass/ProbioticsAndWomensHealth), a genome-scale metabolic model of Bifidobacterium adolescentis. It holds 16 reactions and 23 genes.
The model file names no subsystems; reactions are grouped by the subsystem or pathway that their identifiers have in BiGG, VMH, KEGG or MetaCyc, so a group may be only a fragment of its pathway.
The model names genes by KEGG entries, such as asg:FB03_00225. These are probably homologs, not this organism's own genes.

1. Stachyose Fructohydrolase (rxn33560_c), EC 3.2.1.26
   Stachyose + H2O <-> Manninotriose + D-Fructose  (cytosol)
   Genes: asg:FB03_00225 or badl:BADO_1401 or bad:BAD_1150 or bcat:BBCT_1614

2. Sucrose Alpha-Glucohydrolase (rxn33488_c), EC 3.2.1.10, 3.2.1.20, 3.2.1.26
   H2O + Sucrose <-> D-Fructose + ALPHA-D-GLUCOSE  (cytosol)
   Genes: asg:FB03_00225 or bad:BAD_1571 or bad:BAD_0452 or badl:BADO_1401 or bad:BAD_1150 or ane:AN27039_2097 or bad:BAD_1561 or bcat:BBCT_1614 or tra:Trad_1739 or bad:BAD_0971

3. Raffinose Fructohydrolase (rxn31954_c), EC 3.2.1.26
   Melitose + H2O <-> Melibiose + D-Fructose  (cytosol)
   Genes: asg:FB03_00225 or badl:BADO_1401 or bad:BAD_1150 or bcat:BBCT_1614

4. Melibiose Galactohydrolase (rxn15139_c), EC 3.2.1.22
   H2O + Melibiose <-> alpha-D-Galactose + ALPHA-D-GLUCOSE  (cytosol)
   Genes: bad:BAD_1576 or badl:BADO_1484

5. R06070 (rxn38342_c), EC 3.2.1.-, 3.2.1.22
   H2O + Melitose <-> Sucrose + alpha-D-Galactose  (cytosol)
   Genes: bad:BAD_1576 or badl:BADO_1484

6. R03634 (rxn38341_c), EC 3.2.1.22
   H2O + Stachyose <-> Melitose + alpha-D-Galactose  (cytosol)
   Genes: bad:BAD_1576 or badl:BADO_1484

7. Lactose galactohydrolase (rxn35560_c), EC 3.2.1.108
   beta-Lactose + H2O <-> beta D-Galactose + ALPHA-D-GLUCOSE  (cytosol)
   Genes: pmw:B2K_29645 or lrs:PX52LOC_03356 or bad:BAD_1605 or ttj:TTHB032 or bad:BAD_1582

8. Manninotriose Galactohydrolase (rxn34778_c), EC 3.2.1.22
   H2O + Manninotriose <-> Galactose + Melibiose  (cytosol)
   Genes: bad:BAD_1576 or badl:BADO_1484

9. Galactosylglycerol Galactohydrolase (rxn34772_c), EC 3.2.1.22
   Galactosylglycerol + H2O <-> Glycerol + Galactose  (cytosol)
   Genes: bad:BAD_1576 or badl:BADO_1484

10. Melibiitol Galactohydrolase (rxn34777_c), EC 3.2.1.22
   Melibiitol + H2O <-> Sorbitol + Galactose  (cytosol)
   Genes: bad:BAD_1576 or badl:BADO_1484

11. Epimelibiose Galactohydrolase (rxn34769_c), EC 3.2.1.22
   Epimelibiose + H2O <-> D-Mannose + Galactose  (cytosol)
   Genes: bad:BAD_1576 or badl:BADO_1484

12. 3-O-Alpha-D-Galactosyl-1D-Myo-Inositol Galactohydrolase (rxn34779_c), EC 3.2.1.22
   Galactinol + H2O <-> L-Inositol + Galactose  (cytosol)
   Genes: bad:BAD_1576 or badl:BADO_1484

13. ATP:D-galactose 1-phosphotransferase (rxn34770_c), EC 2.7.1.6
   ATP + Galactose <-> D-Galactose 1-phosphate + ADP + H+  (cytosol)
   Genes: bks:BBKW_1563

14. UDPglucose:alpha-D-galactose-1-phosphate uridylyltransferase (rxn00701_c), EC 2.7.7.12
   UDP-glucose + D-Galactose 1-phosphate <-> UDP-galactose + Glucose-1-phosphate  (cytosol)
   Genes: bado:BBMN23_1451

15. 4-epimerase (rxn38829_c), EC 5.1.3.2
   UDP-glucose <-> UDP-galactose  (cytosol)
   Genes: bad:BAD_0391

16. UDP-D-galactopyranose furanomutase (rxn00358_c), EC 5.4.99.9
   UDP-galactose <-> UDP-D-galacto-1,4-furanose  (cytosol)
   Genes: lacy:A4V08_23345 or bado:BBMN23_0181 or bad:BAD_0159

Genes: asg:FB03_00225, badl:BADO_1401, bad:BAD_1150, bcat:BBCT_1614, bad:BAD_1571, bad:BAD_0452, ane:AN27039_2097, bad:BAD_1561, tra:Trad_1739, bad:BAD_0971, pmw:B2K_29645, lrs:PX52LOC_03356, bad:BAD_1605, ttj:TTHB032, bad:BAD_1582, bad:BAD_0391, bad:BAD_1576, badl:BADO_1484, lacy:A4V08_23345, bado:BBMN23_0181, bad:BAD_0159, bks:BBKW_1563, bado:BBMN23_1451